Pathway: Polycyclic aromatic hydrocarbon degradation - Paenarthrobacter sp. R1
KEGG pathway phrz00624
Organism: Paenarthrobacter sp. R1 (Prokaryotes > Bacteria > Actinomycetota > Paenarthrobacter)
Genes are placed on KEGG's reference pathway by orthology. The organism may not use every step.
Only part of this genome's gene assignments is listed here.
Class: Metabolism > Xenobiotics biodegradation and metabolism

[Reactions]
* Phthalate => cis-4,5-Dihydroxycyclohexa-1(6),2-diene-1,2-dicarboxylate. Phthalate + Oxygen + NADH + H+ <=> cis-4,5-Dihydroxycyclohexa-1(6),2-diene-1,2-dicarboxylate + NAD+ (R03630, EC 1.14.12.7). Catalysed by phthalate 4,5-dioxygenase: QN084_10100.
* 3,4-Dihydroxybenzoate => 3-Carboxy-cis,cis-muconate. 3,4-Dihydroxybenzoate + Oxygen <=> 3-Carboxy-cis,cis-muconate (R01631, EC 1.13.11.3). Catalysed by protocatechuate 3,4-dioxygenase, alpha subunit: pcaG (QN084_09690); protocatechuate 3,4-dioxygenase, beta subunit: pcaH (QN084_09695).
